One subsystem of Path2Models BMID000000141703, a genome-scale metabolic model of Rickettsia prowazekii str. Katsinyian: 5 reactions and 3 genes.
The model assigns no subsystems; reactions are grouped by the KEGG pathway of their KEGG reaction, so a group may be only a fragment of its pathway. Arrows are two-way because the pipeline did not curate directions.

- H(+) + L-glutamine zwitterion + ADP + phosphate <-> NH4(+) + ATP + L-glutamate in the intracellular. L-Glutamate:ammonia ligase (ADP-forming) (EC 6.3.1.2), encoded by M9Y_02400.
- H2O + NAD(+) + L-glutamate <-> H(+) + NADH(2-) + NH4(+) + 2-oxoglutarate in the intracellular. L-glutamate:NAD+ oxidoreductase (deaminating) (EC 1.4.1.2, 1.4.1.3, 1.4.1.4), encoded by M9Y_03680 or M9Y_00430.
- H(+) + NADH(2-) + 2-oxoglutarate + L-glutamine zwitterion <-> NAD(+) + 2 L-glutamate in the intracellular. L-glutamate:NAD+ oxidoreductase (transaminating) (EC 1.4.1.14), encoded by M9Y_00430 or M9Y_03680.
- H(+) + 2-oxoglutarate + L-glutamine zwitterion + NADPH <-> NADP(+) + 2 L-glutamate in the intracellular. L-Glutamate:NADP+ oxidoreductase (transaminating) (EC 1.4.1.13), encoded by M9Y_00430 or M9Y_03680.
- H2O + NADP(+) + L-glutamate <-> H(+) + NH4(+) + 2-oxoglutarate + NADPH in the intracellular. L-Glutamate:NADP+ oxidoreductase (deaminating) (EC 1.4.1.13, 1.4.1.2, 1.4.1.3, 1.4.1.4), encoded by M9Y_00430 or M9Y_03680.

Subsystem: Nitrogen metabolism